One subsystem of filtered-Reactions.tbl (DriesClose/Validation-PaRMMoSaHN), a genome-scale metabolic model of an organism or community that the file does not name: 3 reactions and 4 genes.

1. O-acetyl-L-homoserine:methanethiol 3-amino-3-carboxypropyltransferase, EC 2.5.1.49
   MTTL + O-Acetyl-L-homoserine → H+ + L-Methionine + Acetate  (cytosol)
   Genes: KMAKEL_01360 or KMAKEL_02960 or KMAKEL_12675
   KEGG R00651; MetaNetX MNXR95634

2. O-acetyl-L-homoserine:hydrogen sulfide S-(3-amino-3-carboxypropyl)transferase, EC 2.5.1.49
   O-Acetyl-L-homoserine + H2S → Acetate + Homocysteine  (cytosol)
   Genes: KMAKEL_01360 or KMAKEL_02960 or KMAKEL_12675
   KEGG R01287; MetaNetX MNXR95631

3. O3-acetyl-L-serine:thiosulfate 2-amino-2-carboxyethyltransferase (reducing, L-cysteine-forming), EC 2.5.1.49
   O-Acetyl-L-serine + H2S2O3 + trdrd → H+ + Acetate + L-Cysteine + Sulfite + trdox  (cytosol)
   Genes: KMAKEL_01360 or KMAKEL_02960 or KMAKEL_12665 or KMAKEL_12675
   KEGG R04859; MetaNetX MNXR95636

Subsystem: S-methyl-5-thio-alpha-D-ribose 1-phosphate degradation II